Pathway: Biosynthesis of siderophore group nonribosomal peptides - Shigella flexneri 301 (serotype 2a)
KEGG pathway sfl01053
Organism: Shigella flexneri 301 (serotype 2a) (Prokaryotes > Bacteria > Enterobacteria > Shigella)
Genes are placed on KEGG's reference pathway by orthology. The organism may not use every step.
Class: Metabolism > Metabolism of terpenoids and polyketides

Reactions
Chorismate <=> Isochorismate (R01717, EC 5.4.4.2). Catalysed by menaquinone-specific isochorismate synthase: menF (SF2344).
Isochorismate => (2S,3S)-2,3-Dihydro-2,3-dihydroxybenzoate. Isochorismate + H2O <=> (2S,3S)-2,3-Dihydro-2,3-dihydroxybenzoate + Pyruvate (R03037, EC 3.3.2.1). Catalysed by bifunctional isochorismate lyase / aryl carrier protein: entB (SF0509).
(2S,3S)-2,3-Dihydro-2,3-dihydroxybenzoate => 2,3-Dihydroxybenzoate. (2S,3S)-2,3-Dihydro-2,3-dihydroxybenzoate + NAD+ <=> 2,3-Dihydroxybenzoate + NADH + H+ (R01505, EC 1.3.1.28). Catalysed by 2,3-dihydro-2,3-dihydroxybenzoate dehydrogenase: entA (SF0510).
2,3-Dihydroxybenzoate => Enterochelin. 6 ATP + 3 2,3-Dihydroxybenzoate + 3 L-Serine <=> Enterochelin + 6 AMP + 6 Diphosphate (R07644, EC 6.3.2.14). Catalysed by bifunctional isochorismate lyase / aryl carrier protein: entB; enterobactin synthetase component D / holo-[acyl-carrier protein] synthase: entD (SF0495); 2,3-dihydroxybenzoate---[aryl-carrier protein] ligase: entE (SF0508); L-serine---[L-seryl-carrier protein] ligase: entF (SF0498).

Other genes on the map
ybdB (SF0511): thioesterase [K24147]
